A KEGG organism pathway
Organism: Streptomyces sp. Go40/10 (Prokaryotes > Bacteria > Actinomycetota > Streptomyces)
Genes are placed on KEGG's reference pathway by orthology. The organism may not use every step.
Only part of this genome's gene assignments is listed here.

[Reactions]
  Perillyl aldehyde => Perillic acid. Perillyl aldehyde + H2O + NAD+ <=> Perillic acid + NADH + H+ (R06366, EC 1.2.1.3). Catalysed by aldehyde dehydrogenase (NAD+): KBP30_16475, KBP30_18920, KBP30_27865, KBP30_31565, KBP30_37115.

Name of this pathway: Limonene and pinene degradation - Streptomyces sp. Go40/10
KEGG pathway stgo00903
Class: Metabolism > Metabolism of terpenoids and polyketides
